Two-component system - Polaromonas sp. Pch-P
KEGG pathway poo02020
Organism: Polaromonas sp. Pch-P (Prokaryotes > Bacteria > Betaproteobacteria > Polaromonas)
Projected from a reference pathway through KEGG orthologs, so not all of it need apply to this organism.
Class: Environmental Information Processing > Signal transduction

Interactions and regulation (reference wiring, genes placed by orthology)
Orthophosphate is linked to phoR (relation type not given).
phoR activates phoB by phosphorylation.
Potassium cation is linked to F7R28_11890 [envZ]/F7R28_13130 [envZ] (relation type not given).
F7R28_11890 [envZ]/F7R28_13130 [envZ] activates ompR by phosphorylation.
creC activates creB by phosphorylation.
Potassium cation activates F7R28_05120 [kdpD].
F7R28_05120 [kdpD] activates kdpE by phosphorylation.
kdpE induces expression of kdpA, kdpB and kdpC.
F7R28_06005 [tctE]/F7R28_10215 [tctE]/F7R28_10590 [tctE] activates F7R28_10220 [tctD]/F7R28_10595 [tctD]/F7R28_11350 [tctD] by phosphorylation.
F7R28_10220 [tctD]/F7R28_10595 [tctD]/F7R28_11350 [tctD] induces expression of F7R28_10205 [tctA] group (F7R28_10205 [tctA], F7R28_10610 [tctA], F7R28_11525 [tctA], F7R28_12705 [tctA], F7R28_19240 [tctA]), F7R28_10605 [tctB] group (F7R28_10605 [tctB], F7R28_11530 [tctB], F7R28_12700 [tctB], F7R28_19245 [tctB]) and F7R28_10600 [tctC] group (F7R28_10600 [tctC], F7R28_10615 [tctC], F7R28_11535 [tctC], F7R28_12695 [tctC]).
F7R28_13460 [glnD] activates F7R28_14855 [glnB].
F7R28_14855 [glnB] activates F7R28_09635 [glnL].
F7R28_09635 [glnL] activates ntrC by phosphorylation.
ntrC induces expression of glnA/F7R28_11005 [glnA].
Nitrogen is linked to F7R28_09635 [glnL] and F7R28_00765 [ntrY] (relation type not given).
F7R28_00765 [ntrY] activates F7R28_00760 [ntrX] by phosphorylation.
F7R28_06705 [pilS] activates the complex of F7R28_06700 [pilR] + F7R28_01045 [rpoN] by phosphorylation.
The complex of F7R28_06700 [pilR] + F7R28_01045 [rpoN] induces expression of F7R28_01760 [pilA]/F7R28_05940 [pilA].
F7R28_06745 [glrK] activates the complex of F7R28_06735 [glrR] + F7R28_01045 [rpoN] by phosphorylation.
The complex of F7R28_06865 [pilJ] + F7R28_06870 [chpA] + F7R28_06860 [pilI] activates F7R28_06850 [pilG] and F7R28_06855 [pilH] by phosphorylation.
CAI-1 is linked to F7R28_05475 [cqsS] (relation type not given).
Succinate/Fumarate is linked to F7R28_01515 [dctS] (relation type not given).
F7R28_01515 [dctS] activates F7R28_01510 [dctR] by phosphorylation.
F7R28_01510 [dctR] induces expression of F7R28_02025 [dctP] group (F7R28_02025 [dctP], F7R28_02620 [dctP], F7R28_05410 [dctP], F7R28_05605 [dctP], F7R28_06070 [dctP], F7R28_09085 [dctP], F7R28_09090 [dctP], F7R28_09095 [dctP], F7R28_09195 [dctP], F7R28_09925 [dctP], F7R28_10955 [dctP], F7R28_16065 [dctP], F7R28_16110 [dctP], F7R28_16135 [dctP]), F7R28_02030 [dctQ] group (F7R28_02030 [dctQ], F7R28_05420 [dctQ], F7R28_05445 [dctQ], F7R28_06065 [dctQ], F7R28_09110 [dctQ], F7R28_09190 [dctQ], F7R28_09920 [dctQ], F7R28_10965 [dctQ], F7R28_15270 [dctQ], F7R28_16105 [dctQ], F7R28_05610 [dctQM]) and F7R28_02035 [dctM] group (F7R28_02035 [dctM], F7R28_05425 [dctM], F7R28_05440 [dctM], F7R28_06060 [dctM], F7R28_09105 [dctM], F7R28_09185 [dctM], F7R28_10960 [dctM], F7R28_15275 [dctM], F7R28_16100 [dctM], F7R28_05610 [dctQM]).
F7R28_18595 [algZ] activates F7R28_18590 [algR] by phosphorylation.

Genes
phoR (F7R28_15095): phosphate regulon sensor histidine kinase PhoR [K07636; EC 2.7.13.3]
phoB (F7R28_15100): phosphate regulon transcriptional regulatory protein PhoB [K07657]
F7R28_11855: alkaline phosphatase [K01113; EC 3.1.3.1]
pstS (F7R28_15125): phosphate ABC transporter substrate-binding protein PstS [K02040]
F7R28_11890: HAMP domain-containing protein [K07638; EC 2.7.13.3]
F7R28_13130: HAMP domain-containing protein [K07638; EC 2.7.13.3]
ompR (F7R28_11895): two-component system response regulator OmpR [K07659]
ompR (F7R28_13125): two-component system response regulator OmpR [K07659]
F7R28_02180: trypsin-like serine protease [K04771; EC 3.4.21.107]
F7R28_14005: PDZ domain-containing protein [K04771; EC 3.4.21.107]
F7R28_18405: Do family serine endopeptidase [K04771; EC 3.4.21.107]
F7R28_18615: Do family serine endopeptidase [K04771; EC 3.4.21.107]
F7R28_18975: PDZ domain-containing protein [K04771; EC 3.4.21.107]
F7R28_19290: trypsin-like serine protease [K04771; EC 3.4.21.107]
creC (F7R28_03835): two-component system sensor histidine kinase CreC [K07641; EC 2.7.13.3]
creB (F7R28_03840): two-component system response regulator CreB [K07663]
F7R28_15285: efflux RND transporter periplasmic adaptor subunit [K07799]
F7R28_15290: multidrug transporter subunit MdtC [K07788]
F7R28_15300: MMPL family transporter [K07789]
F7R28_05120: DUF4118 domain-containing protein [K07646; EC 2.7.13.3]
kdpE (F7R28_05125): two-component system response regulator KdpE [K07667]
kdpA (F7R28_05100): potassium-transporting ATPase subunit KdpA [K01546]
kdpB (F7R28_05105): potassium-transporting ATPase subunit KdpB [K01547; EC 7.2.2.6]
kdpC (F7R28_05110): potassium-transporting ATPase subunit KdpC [K01548]
F7R28_06005: HAMP domain-containing protein [K07649; EC 2.7.13.3]
F7R28_10215: sensor histidine kinase [K07649; EC 2.7.13.3]
F7R28_10590: HAMP domain-containing protein [K07649; EC 2.7.13.3]
F7R28_10220: response regulator [K07774]
F7R28_10595: response regulator [K07774]
F7R28_11350: response regulator [K07774]
F7R28_10205: tripartite tricarboxylate transporter permease [K07793]
F7R28_10610: tripartite tricarboxylate transporter permease [K07793]
F7R28_11525: tripartite tricarboxylate transporter permease [K07793]
F7R28_12705: C4-dicarboxylate ABC transporter permease [K07793]
F7R28_19240: tripartite tricarboxylate transporter permease [K07793]
F7R28_10605: tripartite tricarboxylate transporter TctB family protein [K07794]
F7R28_11530: tripartite tricarboxylate transporter TctB family protein [K07794]
F7R28_12700: tripartite tricarboxylate transporter TctB family protein [K07794]
F7R28_19245: tripartite tricarboxylate transporter TctB family protein [K07794]
F7R28_10600: tripartite tricarboxylate transporter substrate binding protein [K07795]
F7R28_10615: tripartite tricarboxylate transporter substrate binding protein [K07795]
F7R28_11535: tripartite tricarboxylate transporter substrate binding protein [K07795]
F7R28_12695: tripartite tricarboxylate transporter substrate binding protein [K07795]
F7R28_07215: heme A synthase [K02259; EC 1.17.99.9]
dnaA (F7R28_02645): chromosomal replication initiator protein DnaA [K02313]
F7R28_00450: response regulator [K14981]
ddpX (F7R28_05270): D-alanyl-D-alanine dipeptidase [K08641; EC 3.4.13.22]
F7R28_18210: CoA ester lyase [K01644; EC 4.1.3.34]
F7R28_18595: sensor histidine kinase [K08082; EC 2.7.13.3]
F7R28_18590: response regulator [K08083]
oxlT (F7R28_10755): oxalate/formate MFS antiporter [K08177]
F7R28_19860: response regulator [K07689]
F7R28_13880: fatty acid desaturase [K10255; EC 1.14.19.23, 1.14.19.45]
F7R28_05140: spore coat protein [K27078]
F7R28_05155: hypothetical protein [K27078]
F7R28_17025: hypothetical protein [K27078]
F7R28_05145: fimbria/pilus periplasmic chaperone [K07346]
F7R28_05175: fimbria/pilus periplasmic chaperone [K07346]
F7R28_17015: fimbria/pilus periplasmic chaperone [K07346]
F7R28_05150: fimbria/pilus outer membrane usher protein [K07347]
F7R28_05170: fimbria/pilus outer membrane usher protein [K07347]
F7R28_17020: fimbria/pilus outer membrane usher protein [K07347]
F7R28_13460: [protein-PII] uridylyltransferase [K00990; EC 2.7.7.59]
F7R28_14855: transcriptional regulator [K04751]
F7R28_09635: PAS domain-containing sensor histidine kinase [K07708; EC 2.7.13.3]
ntrC (F7R28_09640): nitrogen regulation protein NR(I) [K07712]
glnA (F7R28_09625): type I glutamate--ammonia ligase [K01915; EC 6.3.1.2]
F7R28_11005: glutamine synthetase [K01915; EC 6.3.1.2]
F7R28_00765: HAMP domain-containing protein [K13598; EC 2.7.13.3]
F7R28_00760: response regulator [K13599]
F7R28_00185: acetyl-CoA C-acyltransferase [K00626; EC 2.3.1.9]
F7R28_11065: acetyl-CoA C-acyltransferase [K00626; EC 2.3.1.9]
F7R28_12680: acetyl-CoA C-acetyltransferase [K00626; EC 2.3.1.9]
dctA (F7R28_07655): C4-dicarboxylate transporter DctA [K11103]
F7R28_06705: PAS domain-containing sensor histidine kinase [K02668; EC 2.7.13.3]
F7R28_06700: response regulator [K02667]
F7R28_01045: RNA polymerase factor sigma-54 [K03092]
F7R28_01760: prepilin-type N-terminal cleavage/methylation domain-containing protein [K02650]
F7R28_05940: hypothetical protein [K02650]
F7R28_06745: two-component sensor histidine kinase [K07711; EC 2.7.13.3]
F7R28_06735: response regulator [K07715]
F7R28_08495: protein-glutamate O-methyltransferase CheR [K00575; EC 2.1.1.80]
F7R28_08490: chemotaxis protein CheB [K03412; EC 3.1.1.61, 3.5.1.44]
F7R28_06865: methyl-accepting chemotaxis protein [K02660]
F7R28_06860: chemotaxis protein CheW [K02659]
F7R28_06870: response regulator [K06596]
F7R28_06850: response regulator [K02657]
F7R28_06855: response regulator [K02658]
F7R28_05475: sensor histidine kinase [K10916; EC 2.7.13.3, 3.1.3.-]
F7R28_01515: PAS domain S-box protein [K11711; EC 2.7.13.3]
F7R28_01510: response regulator [K11712]
F7R28_02025: C4-dicarboxylate ABC transporter substrate-binding protein [K11688]
F7R28_02620: ABC transporter substrate-binding protein [K11688]
F7R28_05410: DctP family TRAP transporter solute-binding subunit [K11688]
F7R28_05605: DctP family TRAP transporter solute-binding subunit [K11688]
F7R28_06070: DctP family TRAP transporter solute-binding subunit [K11688]
F7R28_09085: ABC transporter substrate-binding protein [K11688]
F7R28_09090: ABC transporter substrate-binding protein [K11688]
F7R28_09095: ABC transporter substrate-binding protein [K11688]
F7R28_09195: C4-dicarboxylate ABC transporter substrate-binding protein [K11688]
F7R28_09925: DctP family TRAP transporter solute-binding subunit [K11688]
F7R28_10955: C4-dicarboxylate ABC transporter [K11688]
F7R28_16065: DctP family TRAP transporter solute-binding subunit [K11688]
F7R28_16110: DctP family TRAP transporter solute-binding subunit [K11688]
F7R28_16135: DctP family TRAP transporter solute-binding subunit [K11688]
F7R28_02030: TRAP transporter small permease subunit [K11689]
F7R28_05420: TRAP transporter small permease subunit [K11689]
F7R28_05445: TRAP transporter small permease subunit [K11689]
F7R28_06065: TRAP transporter small permease subunit [K11689]
F7R28_09110: TRAP transporter small permease subunit [K11689]
F7R28_09190: TRAP transporter small permease subunit [K11689]
F7R28_09920: TRAP transporter small permease subunit [K11689]
F7R28_10965: TRAP transporter small permease subunit [K11689]
F7R28_15270: TRAP transporter small permease subunit [K11689]
F7R28_16105: TRAP transporter small permease subunit [K11689]
F7R28_02035: TRAP transporter large permease subunit [K11690]
F7R28_05425: TRAP transporter large permease subunit [K11690]
F7R28_05440: TRAP transporter large permease subunit [K11690]
F7R28_06060: TRAP transporter large permease subunit [K11690]
F7R28_09105: TRAP transporter large permease subunit [K11690]
F7R28_09185: TRAP transporter large permease subunit [K11690]
F7R28_10960: TRAP transporter large permease subunit [K11690]
F7R28_15275: TRAP transporter large permease subunit [K11690]
F7R28_16100: TRAP transporter large permease subunit [K11690]
F7R28_05610: TRAP transporter large permease subunit [K21393]
F7R28_06375: ATP-binding cassette domain-containing protein [K10004; EC 7.4.2.1]
F7R28_06370: ABC transporter permease subunit [K10002]
F7R28_06365: ABC transporter permease subunit [K10003]
F7R28_06360: transporter substrate-binding domain-containing protein [K10001]
F7R28_08425: transporter substrate-binding domain-containing protein [K10001]
F7R28_10575: transporter substrate-binding domain-containing protein [K10001]
F7R28_00275: type II asparaginase [K05597; EC 3.5.1.38]
F7R28_00345: cyclic nucleotide-binding domain-containing protein [K10914]
F7R28_02875: cyclic nucleotide-binding domain-containing protein [K10914]
F7R28_05080: cyclic nucleotide-binding domain-containing protein [K10914]
F7R28_12955: cyclic nucleotide-binding domain-containing protein [K10914]
F7R28_13510: cyclic nucleotide-binding domain-containing protein [K10914]
F7R28_19060: cyclic nucleotide-binding domain-containing protein [K10914]
petA (F7R28_20170): ubiquinol-cytochrome c reductase iron-sulfur subunit [K00411; EC 7.1.1.8]
F7R28_20165: cytochrome bc complex cytochrome b subunit [K00412]
F7R28_20160: cytochrome c1 [K00413]
F7R28_10775: c-type cytochrome [K08738]
F7R28_18745: c-type cytochrome [K08738]
F7R28_08220: hypothetical protein [K00404; EC 7.1.1.9]
ccoN (F7R28_13940): cytochrome-c oxidase, cbb3-type subunit I [K00404; EC 7.1.1.9]
F7R28_08215: cytochrome-c oxidase [K00405]
ccoO (F7R28_13935): cytochrome-c oxidase, cbb3-type subunit II [K00405]
F7R28_13930: CcoQ/FixQ family Cbb3-type cytochrome c oxidase assembly chaperone [K00407]
ccoP (F7R28_13925): cytochrome-c oxidase, cbb3-type subunit III [K00406]
F7R28_21190: cytochrome ubiquinol oxidase subunit I [K00425; EC 7.1.1.7]
F7R28_21185: cytochrome BD ubiquinol oxidase subunit II [K00426; EC 7.1.1.7]
F7R28_08720: TolC family outer membrane protein [K12340]
epsE (F7R28_09965): polysaccharide export protein EpsE [K01991]
F7R28_15035: low molecular weight phosphotyrosine protein phosphatase [K25307; EC 3.1.3.48]
F7R28_04580: UDP-N-acetylglucosamine 2-epimerase (non-hydrolyzing) [K01791; EC 5.1.3.14]
F7R28_17375: cellulase family glycosylhydrolase [K01179; EC 3.2.1.4]
F7R28_05480: LuxR family transcriptional regulator [K19666]
